No description (dengxiao01/model_contorl): Reactions with no subsystem (part 1 of 2)
Organism: Xenopus tropicalis
275 reactions and 174 genes.

1. mnxr106702, EC 1.1.1.2, 1.1.1.50, 1.3.1.20
   H(+) + catechol + NADPH ⇌ (1R,2R)-1,2-dihydrobenzene-1,2-diol + NADP(+)  (generic compartment 1)
   Genes: dhdh

2. mnxr110864, EC 1.4.1.21
   L-aspartate + NADP(+) + H2O ⇌ H(+) + oxaloacetate + NH4(+) + NADPH  (generic compartment 1)
   Genes: aspdh

3. mnxr110863, EC 1.4.1.21
   NADH + H(+) + oxaloacetate + NH4(+) ⇌ L-aspartate + NAD(+) + H2O  (generic compartment 1)
   Genes: aspdh

4. mnxr165433, EC 3.5.1.15
   L-aspartate + a carboxylate ⇌ N-acyl-L-aspartate + H2O  (generic compartment 1)
   Genes: aspa;TEgg122g12.1

5. mnxr168920, EC 1.6.2.2
   2 [Fe(II)-cytochrome b5] + NAD(+) ⇌ 2 [Fe(III)-cytochrome b5] + NADH  (generic compartment 1)
   Genes: cyb5r2;TNeu132f07.1 or cyb5r4;TGas070l21.1

6. mnxr168899, EC 1.14.19.17
   2 [Fe(II)-cytochrome b5] + an N-acylsphinganine + O2 ⇌ 2 [Fe(III)-cytochrome b5] + an N-acylsphing-4-enine + 2 H2O  (generic compartment 1)
   Genes: degs1;des1;TGas057c03.1

7. mnxr165510, EC 2.4.1.80
   UDP + a beta-D-glucosyl-(1<->1')-N-acylsphing-4-enine ⇌ UDP-alpha-D-glucose + an N-acylsphing-4-enine  (generic compartment 1)
   Genes: ugcg;TEgg030g03.1

8. mnxr165658, EC 3.2.1.46
   an N-acylsphing-4-enine + D-galactose ⇌ a beta-D-galactosyl-(1<->1')-N-acylsphing-4-enine + H2O  (generic compartment 1)
   Genes: galc

9. mnxr167131
   AH2 + an N-acylsphinganine + O2 ⇌ an N-acylsphing-4-enine + A + 2 H2O  (generic compartment 1)
   Genes: degs1;des1;TGas057c03.1

10. mnxr167260, EC 2.8.4.5
   N(6)-L-threonylcarbamoyladenosine(37) in tRNA + [sulfur carrier]-SH + 2 (S)-S-adenosyl-L-methionine + AH2 ⇌ 2-methylsulfanyl-N(6)-L-threonylcarbamoyladenosine(37) in tRNA + [sulfur carrier]-H + S-adenosyl-L-homocysteine + 5'-deoxyadenosine + A + L-methionine  (generic compartment 1)
   Genes: cdkal1

11. mnxr166019, EC 2.1.1.85
   N(tele)-methyl-L-histidyl-[protein] + S-adenosyl-L-homocysteine ⇌ L-histidyl-[protein] + (S)-S-adenosyl-L-methionine  (generic compartment 1)
   Genes: setd3;TEgg034h09.1

12. mnxr166353, EC 2.1.1.80
   L-glutamyl-[protein] + (S)-S-adenosyl-L-methionine ⇌ [protein]-L-glutamate 5-O-methyl ester + S-adenosyl-L-homocysteine  (generic compartment 1)
   Genes: dcph1

13. mnxr167225, EC 2.1.1.228
   guanosine(37) in tRNA + (S)-S-adenosyl-L-methionine ⇌ N(1)-methylguanosine(37) in tRNA + S-adenosyl-L-homocysteine  (generic compartment 1)
   Genes: trmt5;trm5

14. mnxr167392, EC 2.1.1.n8
   small RNA 3'-end nucleotide + (S)-S-adenosyl-L-methionine ⇌ small RNA 3'-end 2'-O-methylnucleotide + S-adenosyl-L-homocysteine  (generic compartment 1)
   Genes: henmt1;pimet1

15. mnxr168206, EC 2.1.1.33
   N(7)-methylguanosine(46) in tRNA + S-adenosyl-L-homocysteine ⇌ guanosine(46) in tRNA + (S)-S-adenosyl-L-methionine  (generic compartment 1)
   Genes: mettl1-A;TEgg045g13.1 or mettl1-B

16. mnxr168247, EC 2.1.1.202, 2.1.1.203
   cytidine(34) in tRNA precursor + (S)-S-adenosyl-L-methionine ⇌ 5-methylcytidine(34) in tRNA precursor + S-adenosyl-L-homocysteine  (generic compartment 1)
   Genes: nsun2;TEgg048n02.1

17. mnxr168249, EC 2.1.1.202
   cytidine(48) in tRNA + (S)-S-adenosyl-L-methionine ⇌ 5-methylcytidine(48) in tRNA + S-adenosyl-L-homocysteine  (generic compartment 1)
   Genes: nsun2;TEgg048n02.1

18. mnxr168250, EC 2.1.1.202
   cytidine(49) in tRNA + (S)-S-adenosyl-L-methionine ⇌ 5-methylcytidine(49) in tRNA + S-adenosyl-L-homocysteine  (generic compartment 1)
   Genes: nsun2;TEgg048n02.1

19. mnxr168279, EC 2.1.1.218
   adenosine(9) in tRNA + (S)-S-adenosyl-L-methionine ⇌ N(1)-methyladenosine(9) in tRNA + S-adenosyl-L-homocysteine  (generic compartment 1)
   Genes: trmt10c;mrpp1;rg9mtd1

20. mnxr168281, EC 2.1.1.221
   guanosine(9) in tRNA + (S)-S-adenosyl-L-methionine ⇌ N(1)-methylguanosine(9) in tRNA + S-adenosyl-L-homocysteine  (generic compartment 1)
   Genes: trmt10a;rg9mtd2;TEgg011a17.1 or trmt10c;mrpp1;rg9mtd1

21. mnxr168294, EC 2.1.1.229
   carboxymethyluridine(34) in tRNA + (S)-S-adenosyl-L-methionine ⇌ 5-(2-methoxy-2-oxoethyl)uridine(34) in tRNA + S-adenosyl-L-homocysteine  (generic compartment 1)
   Genes: alkbh8;TEgg091o15.1

22. mnxr169139, EC 2.1.1.319
   L-arginyl-[protein] + 2 (S)-S-adenosyl-L-methionine ⇌ N(omega),N(omega)-dimethyl-L-arginyl-[protein] + 2 S-adenosyl-L-homocysteine  (generic compartment 1)
   Genes: prmt1;hrmt1l2;TGas059i20.1 or prmt2 or prmt6

23. mnxr169142, EC 2.1.1.320
   L-arginyl-[protein] + 2 (S)-S-adenosyl-L-methionine ⇌ N(omega),N(omega)'-dimethyl-L-arginyl-[protein] + 2 S-adenosyl-L-homocysteine  (generic compartment 1)
   Genes: ndufaf7;TEgg135j01.1

24. mnxr169592, EC 2.1.1.268
   N(3)-methylcytidine(32) in tRNA(Thr) + S-adenosyl-L-homocysteine ⇌ cytidine(32) in tRNA(Thr) + (S)-S-adenosyl-L-methionine  (generic compartment 1)
   Genes: mettl2a

25. mnxr169735
   N(6)-methyl-L-lysyl-[protein] + S-adenosyl-L-homocysteine ⇌ L-lysyl-[protein] + (S)-S-adenosyl-L-methionine  (generic compartment 1)
   Genes: kmt5a;setd8

26. mnxr165895, EC 2.3.1.181
   octanoyl-[ACP] + L-lysyl-[protein] ⇌ holo-[ACP] + N(6)-octanoyl-L-lysyl-[protein]  (generic compartment 1)
   Genes: lipt2

27. mnxr166358, EC 1.4.3.13
   (S)-2-amino-6-oxohexanoyl-[protein] + NH4(+) + H2O2 ⇌ L-lysyl-[protein] + O2 + H2O  (generic compartment 1)
   Genes: loxl2

28. mnxr168774, EC 2.3.1.48
   N(6)-acetyl-L-lysyl-[protein] + CoA ⇌ L-lysyl-[protein] + acetyl-CoA  (generic compartment 1)
   Genes: naa60;nat15

29. mnxr169074
   N(6)-glutaryl-L-lysyl-[protein] + NAD(+) + H2O ⇌ L-lysyl-[protein] + 2''-O-glutaryl-ADP-D-ribose + nicotinamide  (generic compartment 1)
   Genes: sirt5

30. mnxr169075
   N(6)-succinyl-L-lysyl-[protein] + NAD(+) + H2O ⇌ L-lysyl-[protein] + 2''-O-succinyl-ADP-D-ribose + nicotinamide  (generic compartment 1)
   Genes: sirt5

31. mnxr169076
   N(6)-malonyl-L-lysyl-[protein] + NAD(+) + H2O ⇌ L-lysyl-[protein] + 2''-O-malonyl-ADP-D-ribose + nicotinamide  (generic compartment 1)
   Genes: sirt5

32. mnxr106845, EC 2.3.1.33
   acetyl-CoA + L-histidine ⇌ H(+) + N(alpha)-acetyl-L-histidine + CoA  (generic compartment 1)
   Genes: hisat;nat16

33. mnxr165721, EC 2.3.1.108
   L-lysyl-[alpha-tubulin] + acetyl-CoA ⇌ N(6)-acetyl-L-lysyl-[alpha-tubulin] + CoA  (generic compartment 1)
   Genes: atat1;mec17

34. mnxr169512, EC 2.3.1.254
   N-terminal L-methionyl-L-aspartyl-[protein] + acetyl-CoA ⇌ N-terminal N(alpha)-acetyl-L-methionyl-L-aspartyl-[protein] + CoA  (generic compartment 1)
   Genes: naa20;nat5

35. mnxr169513, EC 2.3.1.254
   N-terminal L-methionyl-L-asparaginyl-[protein] + acetyl-CoA ⇌ N-terminal N(alpha)-acetyl-L-methionyl-L-asparaginyl-[protein] + CoA  (generic compartment 1)
   Genes: naa20;nat5

36. mnxr169514, EC 2.3.1.254
   N-terminal L-methionyl-L-glutamyl-[protein] + acetyl-CoA ⇌ N-terminal N(alpha)-acetyl-L-methionyl-L-glutamyl-[protein] + CoA  (generic compartment 1)
   Genes: naa20;nat5

37. mnxr169515, EC 2.3.1.254
   N-terminal L-methionyl-L-glutaminyl-[protein] + acetyl-CoA ⇌ N-terminal N(alpha)-acetyl-L-methionyl-L-glutaminyl-[protein] + CoA  (generic compartment 1)
   Genes: naa20;nat5

38. mnxr169522, EC 2.3.1.256, 2.3.1.258
   N-terminal L-methionyl-L-leucyl-[protein] + acetyl-CoA ⇌ N-terminal N(alpha)-acetyl-L-methionyl-L-leucyl-[protein] + CoA  (generic compartment 1)
   Genes: naa50;nat13

39. mnxr169524, EC 2.3.1.256, 2.3.1.258
   N-terminal L-methionyl-L-phenylalanyl-[protein] + acetyl-CoA ⇌ N-terminal N(alpha)-acetyl-L-methionyl-L-phenylalanyl-[protein] + CoA  (generic compartment 1)
   Genes: naa50;nat13

40. mnxr169525, EC 2.3.1.256, 2.3.1.258
   N-terminal L-methionyl-L-tyrosyl-[protein] + acetyl-CoA ⇌ N-terminal N(alpha)-acetyl-L-methionyl-L-tyrosyl-[protein] + CoA  (generic compartment 1)
   Genes: naa50;nat13

41. mnxr169527, EC 2.3.1.258
   N-terminal L-methionyl-L-alanyl-[protein] + acetyl-CoA ⇌ N-terminal N(alpha)-acetyl-L-methionyl-L-alanyl-[protein] + CoA  (generic compartment 1)
   Genes: naa50;nat13

42. mnxr169528, EC 2.3.1.258
   N-terminal N(alpha)-acetyl-L-methionyl-L-seryl-[protein] + CoA ⇌ N-terminal L-methionyl-L-seryl-[protein] + acetyl-CoA  (generic compartment 1)
   Genes: naa50;nat13

43. mnxr169529, EC 2.3.1.258
   N-terminal L-methionyl-L-valyl-[protein] + acetyl-CoA ⇌ N-terminal N(alpha)-acetyl-L-methionyl-L-valyl-[protein] + CoA  (generic compartment 1)
   Genes: naa50;nat13

44. mnxr169530, EC 2.3.1.258
   N-terminal L-methionyl-L-threonyl-[protein] + acetyl-CoA ⇌ N-terminal N(alpha)-acetyl-L-methionyl-L-threonyl-[protein] + CoA  (generic compartment 1)
   Genes: naa50;nat13

45. mnxr169531, EC 2.3.1.258
   N-terminal L-methionyl-L-lysyl-[protein] + acetyl-CoA ⇌ N-terminal N(alpha)-acetyl-L-methionyl-L-lysyl-[protein] + CoA  (generic compartment 1)
   Genes: naa50;nat13

46. mnxr169534, EC 2.3.1.259
   N-terminal L-methionyl-[transmembrane protein] + acetyl-CoA ⇌ N-terminal N(alpha)-acetyl-L-methionyl-[transmembrane protein] + CoA  (generic compartment 1)
   Genes: naa60;nat15

47. mnxr171594
   carboxymethyluridine(34) in tRNA + 5'-deoxyadenosine + CoA + L-methionine ⇌ uridine(34) in tRNA + (S)-S-adenosyl-L-methionine + acetyl-CoA + H2O  (generic compartment 1)
   Genes: elp3

48. mnxr170222
   a 2'-O-methyluridine in rRNA + S-adenosyl-L-homocysteine ⇌ a uridine in rRNA + (S)-S-adenosyl-L-methionine  (generic compartment 1)
   Genes: mrm3;rnmtl1

49. mnxr170345, EC 2.1.1.244
   N-terminal L-alanyl-L-prolyl-L-lysyl-[protein] + 3 (S)-S-adenosyl-L-methionine ⇌ N-terminal N,N,N-trimethyl-L-alanyl-L-prolyl-L-lysyl-[protein] + 3 S-adenosyl-L-homocysteine  (generic compartment 1)
   Genes: ntmt1;mettl11a

50. mnxr170348, EC 2.1.1.244
   N-terminal L-seryl-L-prolyl-L-lysyl-[protein] + 3 (S)-S-adenosyl-L-methionine ⇌ N-terminal N,N,N-trimethyl-L-seryl-L-prolyl-L-lysyl-[protein] + 3 S-adenosyl-L-homocysteine  (generic compartment 1)
   Genes: ntmt1;mettl11a

51. mnxr170351, EC 2.1.1.244
   N-terminal L-prolyl-L-prolyl-L-lysyl-[protein] + 2 (S)-S-adenosyl-L-methionine ⇌ N-terminal N,N-dimethyl-L-prolyl-L-prolyl-L-lysyl-[protein] + 2 S-adenosyl-L-homocysteine  (generic compartment 1)
   Genes: ntmt1;mettl11a

52. mnxr170490
   adenosine in mRNA + (S)-S-adenosyl-L-methionine ⇌ N(1)-methyladenosine in mRNA + S-adenosyl-L-homocysteine  (generic compartment 1)
   Genes: trmt10c;mrpp1;rg9mtd1

53. mnxr171177
   adenosine(4220) in 28S rRNA + (S)-S-adenosyl-L-methionine ⇌ N(6)-methyladenosine(4220) in 28S rRNA + S-adenosyl-L-homocysteine  (generic compartment 1)
   Genes: zcchc4

54. mnxr171471, EC 2.1.1.354
   N(6),N(6),N(6)-trimethyl-L-lysyl(4)-[histone H3] + 3 S-adenosyl-L-homocysteine ⇌ L-lysyl(4)-[histone H3] + 3 (S)-S-adenosyl-L-methionine  (generic compartment 1)
   Genes: setd1b

55. mnxr171472, EC 2.1.1.364
   N(6)-methyl-L-lysyl(4)-[histone H3] + S-adenosyl-L-homocysteine ⇌ L-lysyl(4)-[histone H3] + (S)-S-adenosyl-L-methionine  (generic compartment 1)
   Genes: setd7

56. mnxr171475, EC 2.1.1.355
   N(6),N(6),N(6)-trimethyl-L-lysyl(9)-[histone H3] + 3 S-adenosyl-L-homocysteine ⇌ L-lysyl(9)-[histone H3] + 3 (S)-S-adenosyl-L-methionine  (generic compartment 1)
   Genes: suv39h2;TEgg055l20.1

57. mnxr171478, EC 2.1.1.366
   N(6),N(6),N(6)-trimethyl-L-lysyl(9)-[histone H3] + S-adenosyl-L-homocysteine ⇌ N(6),N(6)-dimethyl-L-lysyl(9)-[histone H3] + (S)-S-adenosyl-L-methionine  (generic compartment 1)
   Genes: setdb2

58. mnxr171479, EC 2.1.1.356
   N(6),N(6),N(6)-trimethyl-L-lysyl(27)-[histone H3] + 3 S-adenosyl-L-homocysteine ⇌ L-lysyl(27)-[histone H3] + 3 (S)-S-adenosyl-L-methionine  (generic compartment 1)
   Genes: ezh2;TGas092f05.1

59. mnxr171492, EC 2.1.1.361
   L-lysyl(20)-[histone H4] + (S)-S-adenosyl-L-methionine ⇌ N(6)-methyl-L-lysyl(20)-[histone H4] + S-adenosyl-L-homocysteine  (generic compartment 1)
   Genes: kmt5a;setd8

60. mnxr171583
   cytidine(32) in tRNA(Arg)(CCU) + (S)-S-adenosyl-L-methionine ⇌ N(3)-methylcytidine(32) in tRNA(Arg)(CCU) + S-adenosyl-L-homocysteine  (generic compartment 1)
   Genes: mettl2a

61. mnxr171660
   a cytidine in mRNA + (S)-S-adenosyl-L-methionine ⇌ a 5-methylcytidine in mRNA + S-adenosyl-L-homocysteine  (generic compartment 1)
   Genes: nsun2;TEgg048n02.1

62. mnxr171661
   a cytidine in tRNA + (S)-S-adenosyl-L-methionine ⇌ a 5-methylcytidine in tRNA + S-adenosyl-L-homocysteine  (generic compartment 1)
   Genes: nsun4;TGas136a10.1

63. mnxr171665
   a cytidine in rRNA + (S)-S-adenosyl-L-methionine ⇌ a 5-methylcytidine in rRNA + S-adenosyl-L-homocysteine  (generic compartment 1)
   Genes: nsun4;TGas136a10.1

64. mnxr171666
   cytidine(50) in tRNA + (S)-S-adenosyl-L-methionine ⇌ 5-methylcytidine(50) in tRNA + S-adenosyl-L-homocysteine  (generic compartment 1)
   Genes: nsun2;TEgg048n02.1

65. mnxr194696, EC 2.1.1.56
   (S)-S-adenosyl-L-methionine + a 5'-end (5'-triphosphoguanosine)-(ribonucleoside) in mRNA ⇌ S-adenosyl-L-homocysteine + a 5'-end (N(7)-methyl 5'-triphosphoguanosine)-ribonucleoside in mRNA  (generic compartment 1)
   Genes: rnmt;TGas135f12.1

66. mnxr171812, EC 2.5.1.25
   a uridine in tRNA + (S)-S-adenosyl-L-methionine ⇌ a 3-[(3S)-3-amino-3-carboxypropyl]uridine in tRNA + S-methyl-5'-thioadenosine  (generic compartment 1)
   Genes: dtwd1;TEgg073n17.1

67. mnxr192603, EC 2.3.1.67
   acetyl-CoA + 1-O-alkyl-sn-glycero-3-phosphocholine ⇌ a 1-O-alkyl-2-acetyl-sn-glycero-3-phosphocholine + CoA  (generic compartment 1)
   Genes: lpcat4;agpat7;aytl3;TEgg023j17.1

68. mnxr190038, EC 4.4.1.16
   L-alanine + A + hydrogenselenide ⇌ AH2 + L-selenocysteine  (generic compartment 1)
   Genes: scly

69. mnxr194211
   (9Z)-octadecenoate + L-methionine ⇌ N-(9Z-octadecenoyl)-L-methionine + H2O  (generic compartment 1)
   Genes: pm20d1

70. mnxr168284, EC 3.5.4.33
   adenosine(34) in tRNA + H2O ⇌ inosine(34) in tRNA + NH4(+)  (generic compartment 1)
   Genes: adat2;deadc1

71. mnxr169594, EC 3.5.4.34
   adenosine(37) in tRNA(Ala) + H2O ⇌ inosine(37) in tRNA(Ala) + NH4(+)  (generic compartment 1)
   Genes: adat1;TEgg036c08.1

72. mnxr114979, EC 1.3.1.22
   NADP(+) + a 3-oxo-5alpha-steroid ⇌ a 3-oxo-Delta(4)-steroid + NADPH  (generic compartment 1)
   Genes: srd5a3

73. mnxr151995, EC 1.1.1.153, 1.1.1.184
   Sepiapterin + H(+) + NADPH ⇌ NADP(+) + L-erythro-7,8-dihydrobiopterin  (generic compartment 1)
   Genes: spr

74. mnxr165769, EC 1.1.1.2, 1.1.1.71
   an aldehyde + NADPH ⇌ NADP(+) + a primary alcohol  (generic compartment 1)
   Genes: akr1a1;TEgg056i02.1

75. mnxr166087, EC 1.8.1.9
   [thioredoxin]-dithiol + NADP(+) ⇌ [thioredoxin]-disulfide + NADPH  (generic compartment 1)
   Genes: selenot;selt;TNeu015n05.1;TTpA003b03.1

76. mnxr166480, EC 1.11.1.20
   [thioredoxin]-dithiol + prostamide H2 ⇌ [thioredoxin]-disulfide + prostamide F2alpha  (generic compartment 1)
   Genes: prxl2b;fam213b;TNeu028h04.1

77. mnxr166533, EC 1.11.1.20
   [thioredoxin]-dithiol + prostaglandin H2 ⇌ [thioredoxin]-disulfide + prostaglandin F2alpha  (generic compartment 1)
   Genes: prxl2b;fam213b;TNeu028h04.1

78. mnxr166219, EC 1.3.1.10, 1.3.1.104, 1.3.1.39
   a (2E)-enoyl-[ACP] + NADPH ⇌ a 2,3-saturated acyl-[ACP] + NADP(+)  (generic compartment 1)
   Genes: mecr;TEgg103l11.1

79. mnxr166958, EC 1.3.1.94
   di-trans,poly-cis-dolichol + NADP(+) ⇌ di-trans,cis-polyprenol + NADPH  (generic compartment 1)
   Genes: srd5a3

80. mnxr167603, EC 1.1.1.-
   H(+) + NADPH + (8Z,11Z,14Z)-3-oxoeicosatrienoyl-CoA ⇌ NADP(+) + (3R)-hydroxy-(8Z,11Z,14Z)-eicosatrienoyl-CoA  (generic compartment 1)
   Genes: hsd17b12;TNeu053h21.1

81. mnxr167631, EC 1.1.1.100
   H(+) + NADPH + (7Z,10Z,13Z,16Z,19Z)-3-oxodocosapentaenoyl-CoA ⇌ NADP(+) + (3R)-hydroxy-(7Z,10Z,13Z,16Z,19Z)-docosapentaenoyl-CoA  (generic compartment 1)
   Genes: hsd17b12;TNeu053h21.1

82. mnxr169265, EC 1.1.1.330
   a very-long-chain 3-oxoacyl-CoA + NADPH ⇌ NADP(+) + a (3R)-3-hydroxyacyl-CoA  (generic compartment 1)
   Genes: hsd17b12;TNeu053h21.1

83. mnxr169659, EC 1.14.13.225
   L-methionyl-[F-actin] + O2 + NADPH ⇌ L-methionyl-(R)-S-oxide-[F-actin] + NADP(+) + H2O  (generic compartment 1)
   Genes: mical2

84. mnxr108969, EC 2.4.99.8
   CMP + an N-acetyl-alpha-neuraminyl-(2->8)-N-acetyl-alpha-neuraminyl-(2->3)-beta-D-galactosyl derivative ⇌ CMP-N-acetyl-beta-neuraminate + an N-acetyl-alpha-neuraminyl-(2->3)-beta-D-galactosyl derivative  (generic compartment 1)
   Genes: st8sia1;st8siaI

85. mnxr169062
   CMP + ganglioside GD1c (d18:1(4E)) ⇌ CMP-N-acetyl-beta-neuraminate + ganglioside GM1b (d18:1(4E))  (generic compartment 1)
   Genes: st8sia1;st8siaI

86. mnxr169803, EC 2.4.99.1
   CMP + an N-acetyl-alpha-neuraminyl-(2->6)-beta-D-galactosyl derivative ⇌ CMP-N-acetyl-beta-neuraminate + a beta-D-galactoside  (generic compartment 1)
   Genes: st6gal2

87. mnxr189996
   CMP + ganglioside GT1a (d18:1(4E)) ⇌ CMP-N-acetyl-beta-neuraminate + ganglioside GD1a (d18:1(4E))  (generic compartment 1)
   Genes: st8sia1;st8siaI

88. mnxr112957, EC 3.6.1.53
   CDP-choline + H2O ⇌ CMP + 2 H(+) + phosphocholine  (generic compartment 1)
   Genes: adprm

89. mnxr167934
   H(+) + phosphocholine + 1-(9Z-octadecenoyl)-sn-glycerol ⇌ 1-(9Z-octadecenoyl)-sn-glycero-3-phosphocholine + H2O  (generic compartment 1)
   Genes: abhd12

90. mnxr113160, EC 2.7.7.69, 2.7.7.78
   GDP + alpha-D-glucose 1-phosphate + H(+) ⇌ GDP-alpha-D-glucose + phosphate  (generic compartment 1)
   Genes: gdpgp1

91. mnxr116116, EC 1.11.1.7
   2 a phenolic donor + H2O2 ⇌ 2 a phenolic radical donor + 2 H2O  (generic compartment 1)
   Genes: pxdn;pxn

92. mnxr135796, EC 4.1.2.-
   beta-D-fructose 6-phosphate ⇌ dihydroxyacetone + D-glyceraldehyde 3-phosphate  (generic compartment 1)
   Genes: dcph1

93. mnxr148109, EC 3.1.2.4
   3-hydroxy-2-methylpropanoyl-CoA + H2O ⇌ 3-hydroxy-2-methylpropanoate + H(+) + CoA  (generic compartment 1)
   Genes: hibch;TGas039e14.1

94. mnxr148292, EC 4.1.1.84
   CO2 + 5,6-dihydroxyindole ⇌ H(+) + D-dopachrome  (generic compartment 1)
   Genes: ddt;TNeu063o20.1

95. mnxr149878, EC 3.1.3.25
   myo-inositol + phosphate ⇌ a myo-inositol phosphate + H2O  (generic compartment 1)
   Genes: bpnt2;impa3;impad1;TEgg066b01.1

96. mnxr150327, EC 3.1.3.68
   beta-D-fructose 1-phosphate + H2O ⇌ D-fructose + phosphate  (generic compartment 1)
   Genes: dcph1

97. mnxr165395, EC 2.7.11.23
   [DNA-directed RNA polymerase] + ATP ⇌ phospho-[DNA-directed RNA polymerase] + ADP  (generic compartment 1)
   Genes: cdk12 or cdk8 or cdk9;TGas123e01.1

98. mnxr165396, EC 6.1.1.1
   tRNA(Tyr) + ATP + L-tyrosine ⇌ diphosphate + AMP + L-Tyrosyl-tRNA(Tyr)  (generic compartment 1)
   Genes: yars1;yars

99. mnxr165412, EC 2.7.10.1, 2.7.10.2, 2.7.12.1, 2.7.12.2
   L-tyrosyl-[protein] + ATP ⇌ O-phospho-L-tyrosyl-[protein] + ADP  (generic compartment 1)
   Genes: dstyk;ripk5 or dyrk1a;mnb or tyro3 or wee2

100. mnxr165423, EC 3.1.3.48
   L-tyrosyl-[protein] + phosphate ⇌ O-phospho-L-tyrosyl-[protein] + H2O  (generic compartment 1)
   Genes: dusp22;TEgg009e03.1 or dusp29;dupd1

101. mnxr165457, EC 2.7.7.19
   RNA(n) + ATP ⇌ RNA(n)-3'-adenine ribonucleotide + diphosphate  (generic compartment 1)
   Genes: tent2;gld2;papd4 or tut1;rbm21

102. mnxr165525, EC 3.1.3.64
   a 1,2-diacyl-sn-glycero-3-phospho-(1D-myo-inositol-3-phosphate) + H2O ⇌ a 1,2-diacyl-sn-glycero-3-phospho-(1D-myo-inositol) + phosphate  (generic compartment 1)
   Genes: mtm1

103. mnxr166054, EC 2.7.1.67
   a 1,2-diacyl-sn-glycero-3-phospho-(1D-myo-inositol 4-phosphate) + ADP ⇌ a 1,2-diacyl-sn-glycero-3-phospho-(1D-myo-inositol) + ATP  (generic compartment 1)
   Genes: pi4k2a or pi4k2b;TGas067g11.1 or pi4kb;pik4cb

104. mnxr165573, EC 2.4.1.68
   N(4)-{beta-D-GlcNAc-(1->2)-alpha-D-Man-(1->3)-[beta-D-GlcNAc-(1->2)-alpha-D-Man-(1->6)]-beta-D-Man-(1->4)-beta-D-GlcNAc-(1->4)-beta-D-GlcNAc}-L-asparaginyl-[protein] + GDP-beta-L-fucose ⇌ N(4)-{beta-D-GlcNAc-(1->2)-alpha-D-Man-(1->3)-[beta-D-GlcNAc-(1->2)-alpha-D-Man-(1->6)]-beta-D-Man-(1->4)-beta-D-GlcNAcl-(1->4)-[alpha-L-Fuc-(1->6)]-beta-D-GlcNAc}-L-asparaginyl-[protein] + GDP  (generic compartment 1)
   Genes: fut8

105. mnxr165635, EC 2.4.1.206
   UDP + a beta-D-GlcNAc-(1->3)-beta-D-Gal-(1->4)-beta-D-Glc-(1<->1)-Cer(d18:1(4E)) ⇌ UDP-N-acetyl-alpha-D-glucosamine + a beta-D-Gal-(1->4)-beta-D-Glc-(1<->1)-Cer(d18:1(4E))  (generic compartment 1)
   Genes: b3gnt5;TEgg092f15.1

106. mnxr165776, EC 2.4.1.145
   N(4)-{beta-D-GlcNAc-(1->2)-alpha-D-Man-(1->3)-[beta-D-GlcNAc-(1->2)-alpha-D-Man-(1->6)]-beta-D-Man-(1->4)-beta-D-GlcNAc-(1->4)-beta-D-GlcNAc}-L-asparaginyl-[protein] + UDP-N-acetyl-alpha-D-glucosamine ⇌ N(4)-{beta-D-GlcNAc-(1->2)-[beta-D-GlcNAc-(1->4)]-alpha-D-Man-(1->3)-[beta-D-GlcNAc-(1->2)-alpha-D-Man-(1->6)]-beta-D-Man-(1->4)-beta-D-GlcNAcl-(1->4)-beta-D-GlcNAc}-L-asparaginyl-[protein] + UDP  (generic compartment 1)
   Genes: mgat4a

107. mnxr166092, EC 2.4.1.212
   [hyaluronan](n) + UDP-N-acetyl-alpha-D-glucosamine ⇌ N-acetyl-beta-D-glucosaminyl-(1->4)-[hyaluronan](n) + UDP  (generic compartment 1)
   Genes: has1

108. mnxr165536, EC 2.4.1.212
   N-acetyl-beta-D-glucosaminyl-(1->4)-[hyaluronan](n) + UDP-alpha-D-glucuronate ⇌ [hyaluronan](n+1) + UDP  (generic compartment 1)
   Genes: has1

109. mnxr167352, EC 2.4.1.312
   3-O-(alpha-D-mannosyl)-L-threonyl-[protein] + UDP-N-acetyl-alpha-D-glucosamine ⇌ 3-O-(N-acetyl-beta-D-glucosaminyl-(1->4)-alpha-D-mannosyl)-L-threonyl-[protein] + UDP  (generic compartment 1)
   Genes: pomgnt2;ago61;gtdc2;TEgg056h10.1

110. mnxr167353, EC 2.4.1.313
   3-O-(N-acetyl-beta-D-galactosaminyl-(1->3)-N-acetyl-beta-D-glucosaminyl-(1->4)-alpha-D-mannosyl)-L-threonyl-[protein] + UDP ⇌ 3-O-(N-acetyl-beta-D-glucosaminyl-(1->4)-alpha-D-mannosyl)-L-threonyl-[protein] + UDP-N-acetyl-alpha-D-galactosamine  (generic compartment 1)
   Genes: b3galnt2

111. mnxr166310, EC 2.4.1.41
   3-O-[N-acetyl-alpha-D-galactosaminyl]-L-seryl-[protein] + UDP ⇌ L-seryl-[protein] + UDP-N-acetyl-alpha-D-galactosamine  (generic compartment 1)
   Genes: galnt11

112. mnxr165918, EC 2.7.11.1, 2.7.11.11, 2.7.11.12, 2.7.11.13, 2.7.11.17, 2.7.11.21, 2.7.11.22, 2.7.11.24, 2.7.11.25, 2.7.12.1, 2.7.12.2
   O-phospho-L-seryl-[protein] + ADP ⇌ L-seryl-[protein] + ATP  (generic compartment 1)
   Genes: aurkb;airk2 or cdk12 or cdk14;pftk1 or cdk8 or cdk9;TGas123e01.1 or dstyk;ripk5 or dyrk1a;mnb or mastl;gw;gwl or hunk;makv or csnk1d;TEgg020f01.1 or prkcb;prkcb1 or melk;TEgg058f04.1 or mknk1 or mknk2 or nlk.2 or plk1 or plk4;sak or sgk1;sgk or stk10 or stk40 or stk4;TTpA008i22.1 or tlk2

113. mnxr166103, EC 3.1.3.16
   O-phospho-L-seryl-[protein] + H2O ⇌ L-seryl-[protein] + phosphate  (generic compartment 1)
   Genes: ctdnep1;dullard;TEgg035l07.1 or cpped1;cstp1;TEgg046k19.1 or dusp22;TEgg009e03.1 or dusp29;dupd1 or pgam5 or ppp1cb;TEgg049h05.1 or ppp4c or ppp1cc;TEgg061c20.1 or ppm1h;TEgg016i20.1 or ublcp1;TGas135j05.1

114. mnxr169304, EC 2.4.1.255
   3-O-(N-acetyl-beta-D-glucosaminyl)-L-seryl-[protein] + UDP ⇌ L-seryl-[protein] + UDP-N-acetyl-alpha-D-glucosamine  (generic compartment 1)
   Genes: eogt;aer61

115. mnxr171076
   O-(ADP-D-ribosyl)-L-seryl-[protein] + H2O ⇌ L-seryl-[protein] + ADP-ribose  (generic compartment 1)
   Genes: adprs;adprhl2;arh3;TGas084j22.1

116. mnxr169827, EC 3.2.1.143
   ADP-ribose + [(1''->2')-ADP-alpha-D-ribose]n-1 ⇌ [(1''->2')-ADP-alpha-D-ribose]n + H2O  (generic compartment 1)
   Genes: adprs;adprhl2;arh3;TGas084j22.1

117. mnxr171045
   ADP-ribose + acetate ⇌ 1''-O-acetyl-ADP-alpha-D-ribose + H(+) + H2O  (generic compartment 1)
   Genes: adprs;adprhl2;arh3;TGas084j22.1

118. mnxr169305, EC 2.4.1.255
   L-threonyl-[protein] + UDP-N-acetyl-alpha-D-glucosamine ⇌ 3-O-(N-acetyl-beta-D-glucosaminyl)-L-threonyl-[protein] + UDP  (generic compartment 1)
   Genes: eogt;aer61

119. mnxr169863, EC 2.4.1.41
   L-threonyl-[protein] + UDP-N-acetyl-alpha-D-galactosamine ⇌ 3-O-[N-acetyl-alpha-D-galactosaminyl]-L-threonyl-[protein] + UDP  (generic compartment 1)
   Genes: galnt11

120. mnxr165688, EC 2.7.7.52
   RNA(n) + UTP ⇌ RNA(n)-3'-uridine ribonucleotide + diphosphate  (generic compartment 1)
   Genes: tut1;rbm21

121. mnxr165696, EC 3.6.1.7
   an acyl phosphate + H2O ⇌ a carboxylate + phosphate  (generic compartment 1)
   Genes: acyp1;TNeu074n10.1 or acyp2

122. mnxr165743, EC 3.5.1.14
   an L-alpha-amino acid + a carboxylate ⇌ an N-acyl-L-amino acid + H2O  (generic compartment 1)
   Genes: pm20d1

123. mnxr170230, EC 3.5.1.114
   an aromatic L-alpha-amino acid + a carboxylate ⇌ an N-acyl-L-amino acid + H2O  (generic compartment 1)
   Genes: acy3 or pm20d1

124. mnxr165753, EC 2.7.1.78
   phospho-5'-(DNA) + ADP ⇌ 5'-dephospho-(DNA) + ATP  (generic compartment 1)
   Genes: clp1;TEgg012h01.1

125. mnxr165817, EC 2.4.2.64
   guanosine(34) in tRNA + queuine ⇌ queuosine(34) in tRNA + guanine  (generic compartment 1)
   Genes: qtrt1;TEgg001l19.1;TGas042b06.1

126. mnxr165884, EC 6.3.5.7
   L-glutamyl-tRNA(Gln) + L-glutamine + ATP + H2O ⇌ ADP + L-glutamate + L-Glutaminyl-tRNA(Gln) + phosphate  (generic compartment 1)
   Genes: qrsl1

127. mnxr166281, EC 6.1.1.17
   tRNA(Glu) + ATP + L-glutamate ⇌ diphosphate + AMP + L-Glutamyl-tRNA(Glu)  (generic compartment 1)
   Genes: ears2

128. mnxr165903, EC 6.1.1.16
   tRNA(Cys) + ATP + L-cysteine ⇌ diphosphate + AMP + L-Cysteinyl-tRNA(Cys)  (generic compartment 1)
   Genes: cars1;cars or cars2

129. mnxr165995, EC 3.3.2.10
   an ethanediol ⇌ an epoxide + H2O  (generic compartment 1)
   Genes: ephx3;abhd9

130. mnxr165998, EC 2.7.11.10
   L-seryl-[I-kappa-B protein] + ATP ⇌ O-phospho-L-seryl-[I-kappa-B protein] + ADP  (generic compartment 1)
   Genes: chuk;ikka;TEgg047h13.1

131. mnxr166009, EC 3.1.2.22
   L-cysteinyl-[protein] + hexadecanoate ⇌ S-hexadecanoyl-L-cysteinyl-[protein] + H2O  (generic compartment 1)
   Genes: abhd17b or abhd17c

132. mnxr166084, EC 6.1.1.19
   tRNA(Arg) + ATP + L-arginine ⇌ diphosphate + AMP + L-Arginyl-tRNA(Arg)  (generic compartment 1)
   Genes: rars1;rars

133. mnxr166088
   2 oxidized [2Fe-2S]-[ferredoxin] + 3,4-dihydroxy-5-all-trans-hexaprenylbenzoate + H2O ⇌ 2 reduced [2Fe-2S]-[ferredoxin] + 4-hydroxy-3-all-trans-hexaprenylbenzoate + O2  (generic compartment 1)
   Genes: coq6;TEgg013o11.1

134. mnxr166173, EC 3.1.2.6
   glutathione + a 2-hydroxy carboxylate ⇌ an S-(2-hydroxyacyl)glutathione + H2O  (generic compartment 1)
   Genes: hagh

135. mnxr166180, EC 2.8.2.8
   N-sulfo-alpha-D-glucosaminyl-[heparan sulfate](n) + adenosine 3',5'-bisphosphate ⇌ alpha-D-glucosaminyl-[heparan sulfate](n) + 3'-phosphoadenylyl sulfate  (generic compartment 1)
   Genes: ndst1